Threonine and Lysine Metabolism in Saccharomyces cerevisiae S288C
Subsystem of L.1528 (cdanielmachado/yeast_36_strains), a genome-scale metabolic model of Saccharomyces cerevisiae S288C. It holds 19 reactions and 14 genes.
The model file names no subsystems; reactions are grouped by the subsystem or pathway that their identifiers have in BiGG, VMH, KEGG or MetaCyc, so a group may be only a fragment of its pathway.

reaction | equation | compartment | EC | gene rule | PMID
L aminoadipate semialdehyde dehydrogenase  NADPH | L 2 Aminoadipate + ATP + H+ + NADPH → L 2 Aminoadipate 6 semialdehyde + AMP + NADP+ + Diphosphate | cytosol | 1.2.1.95, 1.2.1. | LYS2 [YBR115C] and LYS5 [YGL154C] | -
Saccharopine dehydrogenase  NADP  L glutamate forming | L 2 Aminoadipate 6 semialdehyde + L-Glutamate + H+ + NADPH ⇌ H2O + NADP+ + L Saccharopine | cytosol | 1.5.1.10, 1.5.1.9 | LYS9 [YNR050C] | -
Saccharopine dehydrogenase  NAD  L lysine forming | H2O + NAD+ + L Saccharopine ⇌ 2-Oxoglutarate + H+ + L-Lysine + NADH | cytosol | 1.5.1.7 | LYS1 [YIR034C] | -
L aminoadipate semialdehyde dehydrogenase  NADH | L 2 Aminoadipate + ATP + H+ + NADH → L 2 Aminoadipate 6 semialdehyde + AMP + NAD+ + Diphosphate | cytosol | 1.2.1.31 | LYS2 [YBR115C] and LYS5 [YGL154C] | -
Aspartate kinase | L-Aspartate + ATP → 4-Phospho-L-aspartate + ADP | cytosol | 2.7.2.4 | HOM3 [YER052C] | -
Aspartate-semialdehyde dehydrogenase | 4-Phospho-L-aspartate + H+ + NADPH → L-Aspartate 4-semialdehyde + NADP+ + Phosphate | cytosol | 1.2.1.11 | HOM2 [YDR158W] | -
Homoserine dehydrogenase (NADPH) | L-Aspartate 4-semialdehyde + H+ + NADPH → L-Homoserine + NADP+ | cytosol | 1.1.1.3 | HOM6 [YJR139C] | -
Homoserine kinase | ATP + L-Homoserine → ADP + H+ + O-Phospho-L-homoserine | cytosol | 2.7.1.39 | THR1 [YHR025W] | -
Threonine synthase | H2O + O-Phospho-L-homoserine → Phosphate + L-Threonine | cytosol | 4.2.3.1 | THR4 [YCR053W] | -
Threonine aldolase | L-Threonine → Acetaldehyde + Glycine | cytosol | 4.1.2.48, 4.1.2.5 | GLY1 [YEL046C] | -
L-allo-threonine dehydrogenase | L-Allo-threonine + NADP+ ⇌ L-2-Amino-3-oxobutanoate + H+ + NADPH | cytosol | 1.1.1.381 | ORA1 [YMR226C] | -
L-2-amino-3-oxobutanoate decarboxylation (spontaneous) | L-2-Amino-3-oxobutanoate + H+ → Aminoacetone + CO2 | cytosol | 1.1.1.381 | - | -
2 methylcitrate dehydratase  mitochondrial | 2 Hydroxybutane 1 2 4 tricarboxylate ⇌ But 1 ene 1 2 4 tricarboxylate + H2O | mitochondria | - | - | -
Homoacontinate hydratase  mitochondrial | But 1 ene 1 2 4 tricarboxylate + H2O ⇌ Homoisocitrate | mitochondria | 4.2.1.114, 4.2.1.36 | LYS4 [YDR234W] | -
Homoisocitrate dehydrogenase | Homoisocitrate + NAD+ ⇌ H+ + NADH + Oxaloglutarate | mitochondria | 1.1.1.155, 1.1.1.286, 1.1.1.87 | LYS12 [YIL094C] | -
Non enzymatic reaction | H+ + Oxaloglutarate ⇌ 2 Oxoadipate + CO2 | mitochondria | 1.1.1.286, 1.1.1.87 | - | -
L-allo-Threonine Aldolase | L-Allo-threonine → Acetaldehyde + Glycine | cytosol | - | GLY1 [YEL046C] | -
L threonine deaminase  mitochondrial | L-Threonine → 2-Oxobutanoate + Ammonium | mitochondria | 4.3.1.19 | ILV1 [YER086W] | -
2 Oxobutanoate dehydrogenase | 2-Oxobutanoate + CoA + NAD+ → CO2 + NADH + Propanoyl-CoA | mitochondria | - | - | -